Pathway: Monobactam biosynthesis - Serratia sp. MYb239
KEGG pathway serm00261
Organism: Serratia sp. MYb239 (Prokaryotes > Bacteria > Enterobacteria > Serratia)
Genes are placed on KEGG's reference pathway by orthology. The organism may not use every step.
Class: Metabolism > Biosynthesis of other secondary metabolites

## Reactions
* L-4-Hydroxyphenylglycine + L-Arginine + L-Serine => Nocardicin G. 5 ATP + 3 L-4-Hydroxyphenylglycine + L-Arginine + L-Serine + H2O <=> 5 AMP + 5 Diphosphate + Nocardicin G + L-4-Hydroxyphenylglycyl-L-arginine (R10880). Catalysed by MbtH protein: CLM71_10245, CLM71_16990.
* L-Aspartate => 4-Phospho-L-aspartate. ATP + L-Aspartate <=> ADP + 4-Phospho-L-aspartate (R00480, EC 2.7.2.4). Catalysed by aspartate kinase: CLM71_21650; bifunctional aspartokinase / homoserine dehydrogenase 1: CLM71_03080; bifunctional aspartokinase / homoserine dehydrogenase 2: metL (CLM71_22945).
* Sulfate => Adenylyl sulfate. ATP + Sulfate <=> Diphosphate + Adenylyl sulfate (R00529, EC 2.7.7.4). Catalysed by sulfate adenylyltransferase subunit 1: CLM71_03760; sulfate adenylyltransferase subunit 2: CLM71_03755.
* Pyruvate + L-Aspartate 4-semialdehyde => (2S,4S)-4-Hydroxy-2,3,4,5-tetrahydrodipicolinate. L-Aspartate 4-semialdehyde + Pyruvate <=> (2S,4S)-4-Hydroxy-2,3,4,5-tetrahydrodipicolinate + H2O (R10147, EC 4.3.3.7). Catalysed by 4-hydroxy-tetrahydrodipicolinate synthase: CLM71_06220, dapA (CLM71_10840), CLM71_17325.
* (2S,4S)-4-Hydroxy-2,3,4,5-tetrahydrodipicolinate => 2,3,4,5-Tetrahydrodipicolinate. 2,3,4,5-Tetrahydrodipicolinate + NAD+ + H2O <=> (2S,4S)-4-Hydroxy-2,3,4,5-tetrahydrodipicolinate + NADH + H+ (R04198, EC 1.17.1.8). Catalysed by 4-hydroxy-tetrahydrodipicolinate reductase: CLM71_03190.
* (2S,4S)-4-Hydroxy-2,3,4,5-tetrahydrodipicolinate => 2,3,4,5-Tetrahydrodipicolinate. 2,3,4,5-Tetrahydrodipicolinate + NADP+ + H2O <=> (2S,4S)-4-Hydroxy-2,3,4,5-tetrahydrodipicolinate + NADPH + H+ (R04199, EC 1.17.1.8). Catalysed by 4-hydroxy-tetrahydrodipicolinate reductase: CLM71_03190.
* Tabtoxinine-beta-lactam => N1-Acetyl-tabtoxinine-beta-lactam. Acetyl-CoA + Tabtoxinine-beta-lactam <=> CoA + N1-Acetyl-tabtoxinine-beta-lactam (R10893, EC 2.3.1.-). Catalysed by acetyltransferase: CLM71_01335.
* L-Tyrosine + 4-Hydroxyphenylglyoxylate => L-4-Hydroxyphenylglycine + 3-(4-Hydroxyphenyl)pyruvate. 4-Hydroxyphenylglyoxylate + L-Tyrosine <=> L-4-Hydroxyphenylglycine + 3-(4-Hydroxyphenyl)pyruvate (R06626, EC 2.6.1.103). Catalysed by (S)-3,5-dihydroxyphenylglycine transaminase: CLM71_12105.

## Other genes on the map
* asd (CLM71_22445): aspartate-semialdehyde dehydrogenase [K00133; EC 1.2.1.11]
